Carbon fixation in photosynthetic organisms in Methylocystis bryophila
Subsystem of mbry_add_bio_from_modelseed (xinlia/BuildGEM), a genome-scale metabolic model of Methylocystis bryophila. It holds 4 reactions.
The model file names no subsystems; reactions are grouped by the subsystem or pathway that their identifiers have in BiGG, VMH, KEGG or MetaCyc, so a group may be only a fragment of its pathway.

1. Sedoheptulose 1,7-bisphosphate D-glyceraldehyde-3-phosphate-lyase (rxn01334_c0), EC 4.1.2.-, 4.1.2.13
   Sedoheptulose 1,7-bisphosphate → Glycerone-phosphate + D-Erythrose4-phosphate  (cytosol)

2. ATP:D-ribulose-5-phosphate 1-phosphotransferase (rxn01111_c0), EC 2.7.1.19
   ATP + D-Ribulose5-phosphate → D-Ribulose 1,5-bisphosphate + ADP + H+  (cytosol)

3. D-Fructose 6-phosphate:D-glyceraldehyde-3-phosphate glycolaldehyde transferase (rxn00785_c0), EC 2.2.1.1
   D-fructose-6-phosphate + Glyceraldehyde3-phosphate → D-Xylulose5-phosphate + D-Erythrose4-phosphate  (cytosol)

4. D-fructose-6-phosphate D-erythrose-4-phosphate-lyase (adding phosphate; acetyl-phosphate-forming) (rxn00548_c0), EC 4.1.2.22
   Phosphate + D-fructose-6-phosphate → H2O + Acetylphosphate + D-Erythrose4-phosphate  (cytosol)